Galactose metabolism in Eubacterium sp. CAG:38
Subsystem of 1262889.0 (lanl/friendlyNets), a genome-scale metabolic model of Eubacterium sp. CAG:38. It holds 9 reactions and 9 genes.
The model file names no subsystems; reactions are grouped by the subsystem or pathway that their identifiers have in BiGG, VMH, KEGG or MetaCyc, so a group may be only a fragment of its pathway.

reaction | equation | compartment | EC | gene rule | PMID
UDPglucose 4-epimerase | UDP-glucose <=> UDP-galactose | cytosol | 5.1.3.2 | CDE36179.1 or CDE36168.1 or CDE37091.1 | -
UDP-D-galactopyranose furanomutase | UDP-galactose <=> UDP-D-galacto-1,4-furanose | cytosol | 5.4.99.9 | CDE35198.1 | -
Galactitol-1-phosphate:NAD oxidoreductase | NAD + Galactitol 1-phosphate <=> NADH + H+ + D-Tagatose 6-phosphate | cytosol | 1.1.1.-, 1.1.1.251 | CDE36970.1 | -
ATP:D-tagatose-6-phosphate 1-phosphotransferase | D-Tagatose 6-phosphate + ATP => D-Tagatose 1,6-biphosphate + ADP + H+ | cytosol | 2.7.1.11, 2.7.1.144, 2.7.1.56 | CDE36401.1 or CDE35916.1 | -
a-galactosidase (stachyose) | Stachyose + H2O => Galactose + Melitose | cytosol | 3.2.1.22 | CDE37363.1 | -
melibiose galactohydrolase | H2O + Melibiose <=> Galactose + D-Glucose | cytosol | 3.2.1.22 | CDE37363.1 | -
ATP:D-galactose 1-phosphotransferase | ATP + Galactose => D-Galactose 1-phosphate + ADP + H+ | cytosol | 2.7.1.6 | CDE37012.1 | -
Raffinose galactohydrolase | Melitose + H2O => Sucrose + Galactose | cytosol | 3.2.1.22 | CDE37363.1 | -
rxn03838 | Manninotriose + H2O => Galactose + Melibiose | cytosol | 3.2.1.22 | CDE37363.1 | -

Genes: CDE36401.1, CDE35916.1, CDE36179.1, CDE36168.1, CDE37091.1, CDE35198.1, CDE37363.1, CDE36970.1, CDE37012.1